AGORA2 Escherichia coli O157 H7 str EC1212: Folate metabolism
Organism: Escherichia coli O157 H7 str EC1212
24 reactions and 19 genes.

- chorismate + L-glutamine => 4-amino-4-deoxychorismate + L-glutamate in the cytosol. 4-amino-4-deoxychorismate synthase (EC 2.6.1.85), encoded by 941435.3.3087_21.peg or 941435.3.4995_22.peg. MetaNetX MNXR30623.
- 4-amino-4-deoxychorismate => 4-Aminobenzoate + H+ + Pyruvate in the cytosol. 4-aminobenzoate synthase (EC 4.1.3.38), encoded by 941435.3.5230.peg. MetaNetX MNXR467.
- 2-Amino-4-hydroxy-6-hydroxymethyl-7,8-dihydropteridine + 4-Aminobenzoate => Dihydropteroate + H2O in the cytosol. dihydropteroate synthase (EC 2.5.1.15), encoded by ECOD_RS04530. MetaNetX MNXR1587.
- ATP + Dihydropteroate + L-glutamate => ADP + 7,8-Dihydrofolate + H+ + phosphate in the cytosol. dihydrofolate synthase (EC 6.3.2.12), encoded by 941435.3.1021_11_19.peg. MetaNetX MNXR32670.
- 7,8-Dihydrofolate + NADP+ <=> Folate + NADPH in the cytosol. dihydrofolate reductase (EC 1.5.1.3), encoded by ECOD_RS03505 or ECOD_RS16575. MetaNetX MNXR2269.
- 7,8-Dihydrofolate + H+ + NADPH <=> NADP+ + 5,6,7,8-Tetrahydrofolate in the cytosol. Dihydrofolate Reductase (EC 1.5.1.3), encoded by 941435.3.1845_12.peg. Rhea 15012; KEGG R00939; MetaNetX MNXR97401.
- ATP + L-glutamate + 5,6,7,8-Tetrahydrofolate => ADP + H+ + phosphate + Tetrahydrofolyl-[Glu](2) in the cytosol. TetrahydrofolateL-glutamate gamma-ligase (ADP-forming) (EC 6.3.2.17), encoded by 941435.3.1021_11_19.peg. MetaNetX MNXR82872.
- 2-Amino-4-hydroxy-6-hydroxymethyl-7,8-dihydropteridine diphosphate + 4-Aminobenzoate => Dihydropteroate + Diphosphate in the cytosol. dihydropteroate synthase (EC 2.5.1.15), encoded by 941435.3.4541.peg. MetaNetX MNXR69004.
- 10-Formyltetrahydrofolate + ATP + 4 L-glutamate => 10-formyltetrahydrofolate-[Glu](5) + ADP + 3 H2O + H+ + phosphate in the cytosol. Folylpolyglutamate Synthetase (10Fthf) (EC 6.3.2.17), encoded by ECOD_RS20265 and ECOD_RS20265. MetaNetX MNXR81305.
- 7,8-dihydroneopterin 3-triphosphate(4-) + 3 H2O => Dihydroneopterin + 2 H+ + 3 phosphate in the cytosol. alkaline phosphatase (Dihydroneopterin) (EC 3.1.3.1), encoded by ECOD_RS24530. MetaNetX MNXR603.
- Dihydroneopterin => 2-Amino-4-hydroxy-6-hydroxymethyl-7,8-dihydropteridine + glycolaldehyde in the cytosol. dihydroneopterin aldolase (EC 4.1.2.25), encoded by 941435.3.4416_7.peg. MetaNetX MNXR1567.
- 2-Amino-4-hydroxy-6-hydroxymethyl-7,8-dihydropteridine + ATP => 2-Amino-4-hydroxy-6-hydroxymethyl-7,8-dihydropteridine diphosphate + AMP + H+ in the cytosol. 2-amino-4-hydroxy-6-hydroxymethyldihydropteridine diphosphokinase (EC 2.7.6.3), encoded by 941435.3.1747.peg. MetaNetX MNXR55638.
- meso-2,6-Diaminoheptanedioate + H2O + NADP+ <=> H+ + L-2-Amino-6-oxopimelate + NADPH + Ammonium in the cytosol. Meso-diaminopimelate D-dehydrogenase (EC 1.4.1.16), encoded by 941435.3.4162.peg. MetaNetX MNXR93769.
- 7,8-dihydroneopterin 3-triphosphate(4-) + H2O => Dihydroneopterin monophosphate + H+ + Diphosphate in the cytosol. Dihydroneopterin triphosphate pyrophosphatase (EC 3.6.1.-), no gene assigned. MetaNetX MNXR1717.
- Dihydroneopterin monophosphate + H2O => Dihydroneopterin + phosphate in the cytosol. Dihydroneopterin monophosphate dephosphorylase (EC 3.6.1.-), no gene assigned. MetaNetX MNXR1716.
- 5-formyltetrahydrofolate(2-) + ATP => ADP + 5,10-Methenyltetrahydrofolate + phosphate in the cytosol. 5-Formethyltetrahydrofolate Cyclo-Ligase (EC 6.3.3.2), encoded by ECOD_RS05825. Rhea 10491; KEGG R02301; MetaNetX MNXR99668.
- H2O + 5,10-Methenyltetrahydrofolate <=> 10-Formyltetrahydrofolate + H+ in the cytosol. Methenyltetrahydrofolate Cyclohydrolase (EC 3.5.4.9), encoded by ECOD_RS23790 and ECOD_RS23790. Rhea 23703; KEGG R01655; MetaNetX MNXR101748.
- 10-Formyltetrahydrofolate + H2O => Formate + H+ + 5,6,7,8-Tetrahydrofolate in the cytosol. formyltetrahydrofolate deformylase (EC 3.5.1.10), encoded by ECOD_RS00860. MetaNetX MNXR2317.
- 5,10-Methylenetetrahydrofolate + NADP+ <=> 5,10-Methenyltetrahydrofolate + NADPH in the cytosol. Methylenetetrahydrofolate Dehydrogenase (NADP) (EC 1.5.1.5), encoded by ECOD_RS23790 and ECOD_RS23790. Rhea 22815; KEGG R01220; MetaNetX MNXR101749.
- 5-Methyltetrahydrofolate + NADP+ <=> 2 H+ + 5,10-Methylenetetrahydrofolate + NADPH in the cytosol. methylenetetrahydrofolate reductase NADPH2 (EC 1.5.1.20), encoded by ECOD_RS14095. MetaNetX MNXR3645.
- GTP + H2O => Formamidopyrimidine nucleoside triphosphate in the cytosol. GTP 7, 8-8, 9-Dihydrolase (EC 3.5.4.16), encoded by ECOD_RS19515. MetaNetX MNXR2834.
- Formamidopyrimidine nucleoside triphosphate + H2O => 2,5-Diaminopyrimidine nucleoside triphosphate + Formate + H+ in the cytosol. Formamidopyrimidine Nucleoside Triphosphate 7, 8-8, 9-Dihydrolase (EC 3.5.4.16), encoded by ECOD_RS19515. MetaNetX MNXR85297.
- 2,5-Diaminopyrimidine nucleoside triphosphate => 2,5-Diamino-6-(5-triphosphoryl-3,4-trihydroxy-2-oxopentyl)- amino-4-oxopyrimidine in the cytosol. GTP 7, 8-8, 9-Dihydrolase (EC 3.5.4.16), encoded by ECOD_RS19515. MetaNetX MNXR74388.
- 7,8-dihydroneopterin 3-triphosphate(4-) + H2O => 2,5-Diamino-6-(5-triphosphoryl-3,4-trihydroxy-2-oxopentyl)- amino-4-oxopyrimidine in the cytosol. 2-Amino-4-Hydroxy-6- (Erythro-1, 2, 3-Trihydroxypropyl) Dihydropteridine Triphosphate 7, 8-8, 9-Dihydrolase (EC 3.5.4.16), encoded by ECOD_RS19515. MetaNetX MNXR74304.

Genes: 941435.3.5230.peg, 941435.3.3087_21.peg, 941435.3.4995_22.peg, ECOD_RS24530, 941435.3.4162.peg, ECOD_RS03505, ECOD_RS16575, 941435.3.1845_12.peg, 941435.3.1021_11_19.peg, 941435.3.4416_7.peg, ECOD_RS04530, 941435.3.4541.peg, ECOD_RS20265, ECOD_RS05825, ECOD_RS00860, 941435.3.1747.peg, ECOD_RS14095, ECOD_RS23790, ECOD_RS19515